EMBL GEMs Campylobacter curvus 525 92: Membrane Lipid Metabolism
Organism: Campylobacter curvus 525 92
30 reactions and 13 genes.
The model file names no subsystems; reactions are grouped by the subsystem or pathway that their identifiers have in BiGG, VMH, KEGG or MetaCyc, so a group may be only a fragment of its pathway.

1. 3-cis-2-trans-enoyl-CoA isomerase, EC 5.3.3.8
   Tetradecenoyl-CoA (n-C14:1CoA) ⇌ Trans-Tetradec-2-enoyl-CoA  (cytosol)
   Genes: WP_011992085.1

2. 3-hydroxyacyl-CoA dehydratase (3-hydroxytetradecanoyl-CoA), EC 4.2.1.74
   (S)-3-Hydroxytetradecanoyl-CoA ⇌ H2O + Trans-Tetradec-2-enoyl-CoA  (cytosol)

3. 3-cis-2-trans-enoyl-CoA isomerase, EC 5.3.3.8
   Hexadecenoyl-CoA (n-C16:1CoA) ⇌ Trans-Hexadec-2-enoyl-CoA  (cytosol)
   Genes: WP_011992085.1

4. 3-hydroxyacyl-CoA dehydratase (3-hydroxyhexadecanoyl-CoA), EC 4.2.1.74
   (S)-3-Hydroxyhexadecanoyl-CoA ⇌ H2O + Trans-Hexadec-2-enoyl-CoA  (cytosol)

5. 3-cis-2-trans-enoyl-CoA isomerase, EC 5.3.3.8
   Octadecenoyl-CoA (n-C18:1CoA) ⇌ Trans-Octadec-2-enoyl-CoA  (cytosol)
   Genes: WP_011992085.1

6. 3-hydroxyacyl-CoA dehydratase (3-hydroxyoctadecanoyl-CoA), EC 4.2.1.134
   (S)-3-Hydroxyoctadecanoyl-CoA ⇌ H2O + Trans-Octadec-2-enoyl-CoA  (cytosol)

7. 3-hydroxyacyl-CoA dehydrogenase (3-oxotetradecanoyl-CoA), EC 1.1.1.35
   (S)-3-Hydroxytetradecanoyl-CoA + Nicotinamide adenine dinucleotide → 3-Oxotetradecanoyl-CoA + H+ + Nicotinamide adenine dinucleotide - reduced  (cytosol)
   Genes: WP_011992085.1

8. Acetyl-CoA C-acyltransferase (dodecanoyl-CoA) (r), EC 2.3.1.9
   Acetyl-CoA + Dodecanoyl-CoA (n-C12:0CoA) ⇌ 3-Oxotetradecanoyl-CoA + Coenzyme A  (cytosol)

9. 3-hydroxyacyl-CoA dehydrogenase (3-oxohexadecanoyl-CoA), EC 1.1.1.35
   (S)-3-Hydroxyhexadecanoyl-CoA + Nicotinamide adenine dinucleotide → 3-Oxohexadecanoyl-CoA + H+ + Nicotinamide adenine dinucleotide - reduced  (cytosol)
   Genes: WP_011992085.1

10. Acetyl-CoA C-acyltransferase (tetradecanoyl-CoA) (r), EC 2.3.1.9
   Acetyl-CoA + Tetradecanoyl-CoA (n-C14:0CoA) ⇌ 3-Oxohexadecanoyl-CoA + Coenzyme A  (cytosol)

11. 3-hydroxyacyl-CoA dehydrogenase (3-oxooctadecanoyl-CoA), EC 1.1.1.35
   (S)-3-Hydroxyoctadecanoyl-CoA + Nicotinamide adenine dinucleotide → 3-Oxooctadecanoyl-CoA + H+ + Nicotinamide adenine dinucleotide - reduced  (cytosol)
   Genes: WP_011992085.1

12. Acetyl-CoA acyltransferase (hexadecanoyl-CoA), (r)
   3-Oxooctadecanoyl-CoA + Coenzyme A ⇌ Acetyl-CoA + Palmitoyl-CoA (n-C16:0CoA)  (cytosol)

13. Acetyl-CoA carboxylase, EC 6.4.1.2
   Acetyl-CoA + ATP + Bicarbonate → ADP + H+ + Malonyl-CoA + Phosphate  (cytosol)
   Genes: WP_009649293.1 and WP_009650900.1 and WP_011991866.1 and WP_041743387.1

14. Malonyl-CoA-ACP transacylase, EC 2.3.1.86
   Acyl carrier protein + Malonyl-CoA ⇌ Coenzyme A + Malonyl-[acyl-carrier protein]  (cytosol)
   Genes: WP_011992634.1

15. Fatty acid biosynthesis (n-C14:0)
   Acetoacetyl-ACP + 17 H+ + 5 Malonyl-[acyl-carrier protein] + 12 Nicotinamide adenine dinucleotide phosphate - reduced → 5 Acyl carrier protein + 5 CO2 + 6 H2O + Myristoyl-ACP (n-C14:0ACP) + 12 Nicotinamide adenine dinucleotide phosphate  (cytosol)
   Genes: fabZ and WP_009651067.1 and WP_011991864.1 and WP_041743188.1

16. Acetyl-CoA ACP transacylase, EC 2.3.1.86
   Acyl carrier protein + Acetyl-CoA ⇌ Acetyl-ACP + Coenzyme A  (cytosol)
   Genes: WP_011992647.1 or WP_041743453.1

17. Beta-ketoacyl-ACP synthase, EC 2.3.1.86
   Acetyl-ACP + H+ + Malonyl-[acyl-carrier protein] → Acyl carrier protein + Acetoacetyl-ACP + CO2  (cytosol)
   Genes: WP_011992647.1 or WP_041743188.1 or WP_041743453.1

18. Fatty acid biosynthesis (n-C16:0)
   Acetoacetyl-ACP + 20 H+ + 6 Malonyl-[acyl-carrier protein] + 14 Nicotinamide adenine dinucleotide phosphate - reduced → 6 Acyl carrier protein + 6 CO2 + 7 H2O + 14 Nicotinamide adenine dinucleotide phosphate + Palmitoyl-ACP (n-C16:0ACP)  (cytosol)
   Genes: fabZ and WP_009651067.1 and WP_011991864.1 and WP_041743188.1

19. Fatty acid biosynthesis (n-C18:1)
   Acetoacetyl-ACP + 22 H+ + 7 Malonyl-[acyl-carrier protein] + 15 Nicotinamide adenine dinucleotide phosphate - reduced → 7 Acyl carrier protein + 7 CO2 + 8 H2O + 15 Nicotinamide adenine dinucleotide phosphate + Cis-octadec-11-enoyl-[acyl-carrier protein] (n-C18:1)  (cytosol)
   Genes: fabZ and WP_009651067.1 and WP_011991864.1 and WP_041743188.1

20. Beta-ketoacyl-ACP synthase (2), EC 2.3.1.180
   Acetyl-CoA + H+ + Malonyl-[acyl-carrier protein] → Acetoacetyl-ACP + CO2 + Coenzyme A  (cytosol)
   Genes: WP_011992647.1 or WP_041743453.1

21. 3-hydroxy-myristoyl-ACP synthesis
   Dodecanoyl-ACP (n-C12:0ACP) + 2 H+ + Malonyl-[acyl-carrier protein] + Nicotinamide adenine dinucleotide phosphate - reduced → (R)-3-Hydroxytetradecanoyl-[acyl-carrier protein] + Acyl carrier protein + CO2 + Nicotinamide adenine dinucleotide phosphate  (cytosol)
   Genes: WP_041743107.1 and WP_041743453.1

22. Malonyl-ACP decarboxylase, EC 4.1.1.87
   H+ + Malonyl-[acyl-carrier protein] → Acetyl-ACP + CO2  (cytosol)
   Genes: WP_011992647.1 or WP_041743453.1

23. 3-hydroxyacyl-CoA dehydrogenase (acetoacetyl-CoA), EC 1.1.1.35
   Acetoacetyl-CoA + H+ + Nicotinamide adenine dinucleotide - reduced ⇌ (S)-3-Hydroxybutanoyl-CoA + Nicotinamide adenine dinucleotide  (cytosol)

24. 3-hydroxyacyl-CoA dehydrogenase (acetoacetyl-CoA), EC 1.1.1.35
   (S)-3-Hydroxybutanoyl-CoA + Nicotinamide adenine dinucleotide → Acetoacetyl-CoA + H+ + Nicotinamide adenine dinucleotide - reduced  (cytosol)
   Genes: WP_011992085.1

25. 3-hydroxyacyl-CoA dehydrogenase (3-oxohexanoyl-CoA), EC 1.1.1.35
   3-Oxohexanoyl-CoA + H+ + Nicotinamide adenine dinucleotide - reduced ⇌ (S)-3-Hydroxyhexanoyl-CoA + Nicotinamide adenine dinucleotide  (cytosol)

26. 3-hydroxyacyl-CoA dehydrogenase (3-oxohexanoyl-CoA), EC 1.1.1.35
   (S)-3-Hydroxyhexanoyl-CoA + Nicotinamide adenine dinucleotide → 3-Oxohexanoyl-CoA + H+ + Nicotinamide adenine dinucleotide - reduced  (cytosol)
   Genes: WP_011992085.1

27. 3-hydroxyacyl-CoA dehydrogenase (3-oxodecanoyl-CoA), EC 1.1.1.35
   3-Oxodecanoyl-CoA + H+ + Nicotinamide adenine dinucleotide - reduced ⇌ (S)-3-Hydroxydecanoyl-CoA + Nicotinamide adenine dinucleotide  (cytosol)

28. 3-hydroxyacyl-CoA dehydrogenase (3-oxodecanoyl-CoA), EC 1.1.1.35
   (S)-3-Hydroxydecanoyl-CoA + Nicotinamide adenine dinucleotide → 3-Oxodecanoyl-CoA + H+ + Nicotinamide adenine dinucleotide - reduced  (cytosol)
   Genes: WP_011992085.1

29. 3-hydroxyacyl-CoA dehydrogenase (3-oxododecanoyl-CoA), EC 1.1.1.35
   3-Oxododecanoyl-CoA + H+ + Nicotinamide adenine dinucleotide - reduced ⇌ (S)-3-Hydroxydodecanoyl-CoA + Nicotinamide adenine dinucleotide  (cytosol)

30. 3-hydroxyacyl-CoA dehydrogenase (3-oxododecanoyl-CoA), EC 1.1.1.35
   (S)-3-Hydroxydodecanoyl-CoA + Nicotinamide adenine dinucleotide → 3-Oxododecanoyl-CoA + H+ + Nicotinamide adenine dinucleotide - reduced  (cytosol)
   Genes: WP_011992085.1